# Exopolysaccharide biosynthesis - Marinomonas sp. THO17
KEGG pathway math00543
Organism: Marinomonas sp. THO17 (Prokaryotes > Bacteria > other Gammaproteobacteria > Marinomonas)
Derived from the reference map by orthology, which does not show that the pathway is active here.
Only part of this genome's gene assignments is listed here.
Class: Metabolism > Glycan biosynthesis and metabolism

## Genes
* cysE (THO17_14390): serine O-acetyltransferase [K00640; EC 2.3.1.30]
